# Cardiolipin Biosynthesis CL(i-12:0/a-15:0/17:0/i-19:0) (SMP0414691)

Organism: Mus musculus
Category: Metabolite Pathway / Metabolic

## Summary
Cardiolipin (CL) is an important component of the inner mitochondrial membrane where it constitutes about 20% of the total lipid composition. It is essential for the optimal function of numerous enzymes that are involved in mitochondrial energy metabolism (Wikipedia). Cardiolipin biosynthesis occurs mainly in the mitochondria, but there also exists an alternative synthesis route for CDP-diacylglycerol that takes place in the endoplasmic reticulum. This second route may supplement this pathway. All membrane-localized enzymes are coloured dark green in the image. First, dihydroxyacetone phosphate (or glycerone phosphate) from glycolysis is used by the cytosolic enzyme glycerol-3-phosphate dehydrogenase [NAD(+)] to synthesize sn-glycerol 3-phosphate. Second, the mitochondrial outer membrane enzyme glycerol-3-phosphate acyltransferase esterifies an acyl-group to the sn-1 position of sn-glycerol 3-phosphate to form 1-acyl-sn-glycerol 3-phosphate (lysophosphatidic acid or LPA). Third, the enzyme 1-acyl-sn-glycerol-3-phosphate acyltransferase converts LPA into phosphatidic acid (PA or 1,2-diacyl-sn-glycerol 3-phosphate) by esterifying an acyl-group to the sn-2 position of the glycerol backbone. PA is then transferred to the inner mitochondrial membrane to continue cardiolipin synthesis. Fourth, magnesium-dependent phosphatidate cytidylyltransferase catalyzes the conversion of PA into CDP-diacylglycerol. Fifth, CDP-diacylglycerol--glycerol-3-phosphate 3-phosphatidyltransferase synthesizes phosphatidylglycerophosphate (PGP). Sixth, phosphatidylglycerophosphatase and protein-tyrosine phosphatase dephosphorylates PGP to form phosphatidylglycerol (PG). Last, cardiolipin synthase catalyzes the synthesis of cardiolipin by transferring a phosphatidyl group from a second CDP-diacylglycerol to PG. It requires a divalent metal cation cofactor.

## Reactions among these elements
1. Dihydroxyacetone phosphate + NADH => Glycerol 3-phosphate + NAD; enzyme: Glycerol-3-phosphate dehydrogenase [NAD(+)], cytoplasmic (Gpd1)
2. Isododecanoyl-CoA + Glycerol 3-phosphate => Coenzyme A + LysoPA(i-12:0/0:0); enzyme: Glycerol-3-phosphate acyltransferase
3. LysoPA(i-12:0/0:0) + Anteisopentadecanoyl-CoA => PA(i-12:0/a-15:0) + Coenzyme A; enzyme: 1-Acyl-sn-glycerol-3-phosphate acyltransferase epsilon
4. Cytidine triphosphate + PA(i-12:0/a-15:0) => Pyrophosphate + CDP-DG(i-12:0/a-15:0); enzyme: Phosphatidate cytidylyltransferase 2
5. CDP-DG(i-12:0/a-15:0) + Glycerol 3-phosphate => PGP(i-12:0/a-15:0) + Cytidine monophosphate; enzyme: CDP-diacylglycerol--glycerol-3-phosphate 3-phosphatidyltransferase, mitochondrial

## Proteins
Glycerol-3-phosphate dehydrogenase [NAD(+)], cytoplasmic (Gpd1, P13707); Glycerol-3-phosphate dehydrogenase [NAD(+)], cytoplasmic (Gpd1, Q5DTS5); 1-Acyl-sn-glycerol-3-phosphate acyltransferase epsilon (Agpat5, Q9D1E8); 1-acyl-sn-glycerol-3-phosphate acyltransferase epsilon (Agpat5, Q8CGN6); Phosphatidate cytidylyltransferase 2 (Cds2, Q99L43); Phosphatidate cytidylyltransferase 2 (Cds2, Q6NSU1); CDP-diacylglycerol--glycerol-3-phosphate 3-phosphatidyltransferase, mitochondrial (Pgs1, Q8BHF7); CDP-diacylglycerol--glycerol-3-phosphate 3-phosphatidyltransferase, mitochondrial (Pgs1, Q8R4R7); Phosphatidylglycerophosphatase and protein-tyrosine phosphatase 1 (Ptpmt1, Q66GT5); Phosphatidylglycerophosphatase and protein-tyrosine phosphatase 1 (Ptpmt1, Q9D622); Glycerol-3-phosphate acyltransferase; Cardiolipin synthase

## Genes in the diagram
Gpam, Crls1

## Metabolites
Anteisopentadecanoyl-CoA; CDP-DG(i-12:0/a-15:0); Coenzyme A; Cytidine monophosphate; Cytidine triphosphate; Dihydroxyacetone phosphate; Glycerol 3-phosphate; Hydrogen Ion; Isododecanoyl-CoA; LysoPA(i-12:0/0:0); NAD; NADH; PA(i-12:0/a-15:0); PG(16:0/16:0); PGP(i-12:0/a-15:0); Phosphate; Pyrophosphate; Water

## References
PMID 3027100, PMID 3755721, PMID 3015943, PMID 1721057, PMID 16682971, PMID 16141072